Carbohydrates and related molecules in Shuttleworthia satelles DSM 14600
Subsystem of EMBL GEMs Shuttleworthia satelles DSM 14600, a genome-scale metabolic model of Shuttleworthia satelles DSM 14600. It holds 4 reactions and 1 gene.
The model file names no subsystems; reactions are grouped by the subsystem or pathway that their identifiers have in BiGG, VMH, KEGG or MetaCyc, so a group may be only a fragment of its pathway.

reaction | equation | compartment | EC | gene rule | PMID
ALDD3: Aldehyde dehydrogenase  propanal  NAD | H2O + NAD+ + Propanal → 2 H+ + NADH + Propionate (n-C3:0) | cytosol | - | - | -
MCA: Methyl cis aconitase | 2-Methylcitrate ⇌ Methylisocitrate | cytosol | - | - | -
MLTG6: Maltodextrin glucosidase  dextrin | 2 H2O + Dextrin → 2 D-Glucose | cytosol | - | WP_045001166.1 | -
PGMT_B: B phosphoglucomutase | Beta D glucose 6 phosphate ⇌ Beta D Glucose 1 phosphate | cytosol | 5.4.2.6 | - | -